De Novo Triacylglycerol Biosynthesis TG(8:0/i-17:0/i-22:0) (SMP0110344, PW111387)

Organism: Bos taurus
Category: Metabolic
Propagated by homology from PW038592

Summary
A triglyceride (TG, triacylglycerol, TAG, or triacylglyceride) is an ester derived from glycerol and three fatty acids. Triglycerides are the main constituents of body fat in humans and other animals, as well as vegetable fat. They are also present in the blood to enable the bidirectional transference of adipose fat and blood glucose from the liver, and are a major component of human skin oils (Wikipedia). De novo biosynthesis of triglycerides is also known as the phosphatidic acid pathway, and it is mainly associated with the liver and adipose tissue. All membrane-localized enzymes are coloured dark green in the image. First, dihydroxyacetone phosphate (or glycerone phosphate) from glycolysis is used by the cytosolic enzyme glycerol-3-phosphate dehydrogenase [NAD(+)] to synthesize sn-glycerol 3-phosphate. Second, the mitochondrial outer membrane enzyme glycerol-3-phosphate acyltransferase esterifies an acyl-group to the sn-1 position of sn-glycerol 3-phosphate to form 1-acyl-sn-glycerol 3-phosphate (lysophosphatidic acid or LPA). The next three steps are localized to the endoplasmic reticulum membrane. The enzyme 1-acyl-sn-glycerol-3-phosphate acyltransferase converts LPA into phosphatidic acid (1,2-diacyl-sn-glycerol 3-phosphate) by esterifying an acyl-group to the sn-2 position of the glycerol backbone. Next, magnesium-dependent phosphatidate phosphatase catalyzes the conversion of phosphatidic acid into diacylglycerol. Last, the enzyme diacylglycerol O-acyltransferase synthesizes triacylglycerol from diacylglycerol and a fatty acyl-CoA.

Steps
1. NADH + Dihydroxyacetone phosphate + Hydrogen Ion => NAD + Glycerol 3-phosphate; catalysed by Glycerol-3-phosphate dehydrogenase [NAD(+)], cytoplasmic (GPD1)
2. Octanoyl-CoA + Glycerol 3-phosphate => Coenzyme A + LPA(8:0/0:0); catalysed by Dihydroxyacetone phosphate acyltransferase (GNPAT)
3. Transport: LPA(8:0/0:0) [Mitochondrial Outer Membrane] => LPA(8:0/0:0) [Endoplasmic Reticulum Membrane]
4. LPA(8:0/0:0) + Isoheptadecanoyl-CoA => Coenzyme A + PA(8:0/i-17:0); catalysed by 1-acyl-sn-glycerol-3-phosphate acyltransferase alpha (AGPAT1)
5. Water + PA(8:0/i-17:0) => DG(8:0/i-17:0/0:0) + Phosphate; catalysed by Lipin 1 (LPIN1)
6. DG(8:0/i-17:0/0:0) + Isodocosanoyl-CoA => Coenzyme A + TG(8:0/i-17:0/i-22:0); catalysed by Diacylglycerol O-acyltransferase 1 (DGAT1)

Linked pathways
Glycolysis via Dihydroxyacetone phosphate

Proteins
Glycerol-3-phosphate dehydrogenase [NAD(+)], cytoplasmic (GPD1, Q5EA88); Dihydroxyacetone phosphate acyltransferase (GNPAT, A4IF87); Lipin 1 (LPIN1, E1BPE8); Diacylglycerol O-acyltransferase 1 (DGAT1, Q8MK44); 1-acyl-sn-glycerol-3-phosphate acyltransferase alpha (AGPAT1, Q95JH2)

Metabolites
Coenzyme A; DG(8:0/i-17:0/0:0); Dihydroxyacetone phosphate; Glycerol 3-phosphate; Hydrogen Ion; Isodocosanoyl-CoA; Isoheptadecanoyl-CoA; LPA(8:0/0:0); NAD; NADH; Octanoyl-CoA; PA(8:0/i-17:0); Phosphate; TG(8:0/i-17:0/i-22:0); Water

References
PMID 8944226